One subsystem of model (SysBioChalmers/EnzymeConstrained_humanModels), a genome-scale metabolic model of Homo sapiens: 2696 reactions and 572 genes (part 8 of 15).

1157. HMR_5877
   lysine [cytosol] + Na+ [extracellular] + proline [extracellular] => lysine [extracellular] + Na+ [cytosol] + proline [cytosol]
   Genes: SLC7A6
   Evidence: PMID 14770309, 14770310

1158. HMR_5917
   lysine [extracellular] + proline [cytosol] => lysine [cytosol] + proline [extracellular]
   Genes: SLC7A9 or SLC7A6 or SLC3A1
   Evidence: PMID 14770309, 14770310

1159. HMR_5887
   lysine [cytosol] + Na+ [extracellular] + valine [extracellular] => lysine [extracellular] + Na+ [cytosol] + valine [cytosol]
   Genes: SLC7A6
   Evidence: PMID 14770309, 14770310

1160. HMR_5919
   lysine [extracellular] + valine [cytosol] => lysine [cytosol] + valine [extracellular]
   Genes: SLC7A9 or SLC7A6 or SLC3A1
   Evidence: PMID 14770309, 14770310

1161. HMR_5892
   lysine [cytosol] + Na+ [extracellular] + threonine [extracellular] => lysine [extracellular] + Na+ [cytosol] + threonine [cytosol]
   Genes: SLC7A6
   Evidence: PMID 14770309, 14770310

1162. HMR_5920
   lysine [extracellular] + threonine [cytosol] => lysine [cytosol] + threonine [extracellular]
   Genes: SLC7A9 or SLC7A6 or SLC3A1
   Evidence: PMID 14770309, 14770310

1163. HMR_6302
   lysine [cytosol] + ornithine [mitochondria] + H+ [inner mitochondria] => H+ [mitochondria] + lysine [mitochondria] + ornithine [cytosol]
   Genes: SLC25A15 or SLC25A2
   Evidence: PMID 14598172

1164. HMR_6301
   lysine [mitochondria] + ornithine [cytosol] + H+ [inner mitochondria] => H+ [mitochondria] + lysine [cytosol] + ornithine [mitochondria]
   Genes: SLC25A15 or SLC25A2
   Evidence: PMID 14598172

1165. HMR_5105
   H+ [cytosol] + ornithine [mitochondria] => H+ [mitochondria] + ornithine [cytosol]
   Genes: SLC25A15 or SLC25A2
   Evidence: PMID 14598172, 8132483

1166. HMR_5864
   Na+ [extracellular] + ornithine [cytosol] + tyrosine [extracellular] => Na+ [cytosol] + ornithine [extracellular] + tyrosine [cytosol]
   Genes: SLC7A6
   Evidence: PMID 14770309, 14770310

1167. HMR_5944
   ornithine [extracellular] + tryptophan [cytosol] => ornithine [cytosol] + tryptophan [extracellular]
   Genes: SLC7A9 or SLC7A6 or SLC3A1
   Evidence: PMID 14770309, 14770310

1168. HMR_5879
   Na+ [extracellular] + ornithine [cytosol] + proline [extracellular] => Na+ [cytosol] + ornithine [extracellular] + proline [cytosol]
   Genes: SLC7A6
   Evidence: PMID 14770309, 14770310

1169. HMR_5945
   ornithine [extracellular] + phenylalanine [cytosol] => ornithine [cytosol] + phenylalanine [extracellular]
   Genes: SLC7A9 or SLC7A6 or SLC3A1
   Evidence: PMID 14770309, 14770310

1170. HMR_5889
   Na+ [extracellular] + ornithine [cytosol] + valine [extracellular] => Na+ [cytosol] + ornithine [extracellular] + valine [cytosol]
   Genes: SLC7A6
   Evidence: PMID 14770309, 14770310

1171. HMR_5946
   ornithine [extracellular] + tyrosine [cytosol] => ornithine [cytosol] + tyrosine [extracellular]
   Genes: SLC7A9 or SLC7A6 or SLC3A1
   Evidence: PMID 14770309, 14770310

1172. HMR_5894
   Na+ [extracellular] + ornithine [cytosol] + threonine [extracellular] => Na+ [cytosol] + ornithine [extracellular] + threonine [cytosol]
   Genes: SLC7A6
   Evidence: PMID 14770309, 14770310

1173. HMR_5949
   ornithine [extracellular] + proline [cytosol] => ornithine [cytosol] + proline [extracellular]
   Genes: SLC7A9 or SLC7A6 or SLC3A1
   Evidence: PMID 14770309, 14770310

1174. HMR_5527
   proline [cytosol] + tryptophan [extracellular] <=> proline [extracellular] + tryptophan [cytosol]
   Genes: SLC7A5 or ABCA1
   Evidence: PMID 14770309, 14770310

1175. HMR_5544
   proline [cytosol] + tyrosine [extracellular] <=> proline [extracellular] + tyrosine [cytosol]
   Genes: SLC7A5
   Evidence: PMID 14770309, 14770310

1176. HMR_5564
   proline [cytosol] + valine [extracellular] <=> proline [extracellular] + valine [cytosol]
   Genes: SLC7A5
   Evidence: PMID 14770309, 14770310

1177. HMR_5565
   proline [cytosol] + threonine [extracellular] <=> proline [extracellular] + threonine [cytosol]
   Genes: SLC7A5
   Evidence: PMID 14770309, 14770310

1178. HMR_5740
   Na+ [extracellular] + proline [extracellular] + serine [cytosol] => Na+ [cytosol] + proline [cytosol] + serine [extracellular]
   Genes: SLC7A6
   Evidence: PMID 14770309, 14770310

1179. HMR_5641
   Na+ [extracellular] + proline [cytosol] + serine [extracellular] => Na+ [cytosol] + proline [extracellular] + serine [cytosol]
   Genes: SLC7A6 or SLC7A5
   Evidence: PMID 14770309, 14770310

1180. HMR_5741
   methionine [cytosol] + Na+ [extracellular] + proline [extracellular] => methionine [extracellular] + Na+ [cytosol] + proline [cytosol]
   Genes: SLC7A6
   Evidence: PMID 14770309, 14770310

1181. HMR_5656
   methionine [extracellular] + Na+ [extracellular] + proline [cytosol] => methionine [cytosol] + Na+ [cytosol] + proline [extracellular]
   Genes: SLC7A6 or SLC7A5
   Evidence: PMID 14770309, 14770310

1182. HMR_5771
   methionine [cytosol] + Na+ [extracellular] + valine [extracellular] => methionine [extracellular] + Na+ [cytosol] + valine [cytosol]
   Genes: SLC7A6
   Evidence: PMID 14770309, 14770310

1183. HMR_5658
   methionine [extracellular] + Na+ [extracellular] + valine [cytosol] => methionine [cytosol] + Na+ [cytosol] + valine [extracellular]
   Genes: SLC7A6 or SLC7A5
   Evidence: PMID 14770309, 14770310

1184. HMR_5786
   methionine [cytosol] + Na+ [extracellular] + threonine [extracellular] => methionine [extracellular] + Na+ [cytosol] + threonine [cytosol]
   Genes: SLC7A6
   Evidence: PMID 14770309, 14770310

1185. HMR_5659
   methionine [extracellular] + Na+ [extracellular] + threonine [cytosol] => methionine [cytosol] + Na+ [cytosol] + threonine [extracellular]
   Genes: SLC7A6 or SLC7A5
   Evidence: PMID 14770309, 14770310

1186. HMR_5091
   threonine [extracellular] => threonine [cytosol]
   Genes: SLC7A2 or SLC7A8 or SLC7A5 or SLC36A1 or SLC7A10 or SLC7A1 or SLC43A1 or SLC7A7 or SLC7A3 or SLC43A2 or SLC3A2
   Evidence: PMID 12930836, 16288981, 911815, 10049700, 10574970, 11389679, 11557028, 11564694, 12824232, 14574404

1187. HMR_5509
   serine [cytosol] + threonine [extracellular] <=> serine [extracellular] + threonine [cytosol]
   Genes: SLC7A5
   Evidence: PMID 14770309, 14770310

1188. HMR_5079
   serine [extracellular] => serine [cytosol]
   Genes: SLC7A2 or SLC7A8 or SLC7A5 or SLC36A1 or SLC7A10 or SLC7A1 or SLC43A1 or SLC7A7 or SLC7A3 or SLC43A2 or SLC3A2
   Evidence: PMID 12930836, 16288981, 911815, 10049700, 10574970, 11389679, 11557028, 11564694, 12824232, 14574404

1189. HMR_5501
   serine [cytosol] + tryptophan [extracellular] <=> serine [extracellular] + tryptophan [cytosol]
   Genes: SLC7A5
   Evidence: PMID 14770309, 14770310

1190. HMR_5503
   serine [cytosol] + tyrosine [extracellular] <=> serine [extracellular] + tyrosine [cytosol]
   Genes: SLC7A5
   Evidence: PMID 14770309, 14770310

1191. HMR_5508
   serine [cytosol] + valine [extracellular] <=> serine [extracellular] + valine [cytosol]
   Genes: SLC7A5
   Evidence: PMID 14770309, 14770310

1192. HMR_5636
   Na+ [extracellular] + serine [extracellular] + tryptophan [cytosol] => Na+ [cytosol] + serine [cytosol] + tryptophan [extracellular]
   Genes: SLC7A6 or SLC7A5
   Evidence: PMID 14770309, 14770310

1193. HMR_5665
   Na+ [extracellular] + serine [cytosol] + tryptophan [extracellular] => Na+ [cytosol] + serine [extracellular] + tryptophan [cytosol]
   Genes: SLC7A6 or SLC7A5
   Evidence: PMID 14770309, 14770310

1194. HMR_5638
   Na+ [extracellular] + serine [extracellular] + tyrosine [cytosol] => Na+ [cytosol] + serine [cytosol] + tyrosine [extracellular]
   Genes: SLC7A6 or SLC7A5
   Evidence: PMID 14770309, 14770310

1195. HMR_5695
   Na+ [extracellular] + serine [cytosol] + tyrosine [extracellular] => Na+ [cytosol] + serine [extracellular] + tyrosine [cytosol]
   Genes: SLC7A6
   Evidence: PMID 14770309, 14770310

1196. HMR_5643
   Na+ [extracellular] + serine [extracellular] + valine [cytosol] => Na+ [cytosol] + serine [cytosol] + valine [extracellular]
   Genes: SLC7A6 or SLC7A5
   Evidence: PMID 14770309, 14770310

1197. HMR_5770
   Na+ [extracellular] + serine [cytosol] + valine [extracellular] => Na+ [cytosol] + serine [extracellular] + valine [cytosol]
   Genes: SLC7A6
   Evidence: PMID 14770309, 14770310

1198. HMR_5644
   Na+ [extracellular] + serine [extracellular] + threonine [cytosol] => Na+ [cytosol] + serine [cytosol] + threonine [extracellular]
   Genes: SLC7A6 or SLC1A5 or SLC1A4
   Evidence: PMID 14770309, 14770310

1199. HMR_5785
   Na+ [extracellular] + serine [cytosol] + threonine [extracellular] => Na+ [cytosol] + serine [extracellular] + threonine [cytosol]
   Genes: SLC7A6 or SLC1A5 or SLC1A4
   Evidence: PMID 14770309, 14770310

1200. HMR_6374
   H+ [extracellular] + serine [extracellular] => H+ [cytosol] + serine [cytosol]
   Genes: SLC36A1 or SLC36A4 or SLC36A3 or SLC36A2
   Evidence: PMID 12748860

1201. HMR_8687
   cystine [extracellular] + serine [cytosol] => cystine [cytosol] + serine [extracellular]
   Genes: SLC7A9 or SLC7A6 or SLC3A1

1202. HMR_6375
   Na+ [extracellular] + serine [extracellular] => Na+ [cytosol] + serine [cytosol]
   Genes: SLC6A15 or SLC38A1 or SLC38A2 or SLC38A4 or SLC6A19 or SLC6A14
   Evidence: PMID 12845534, 10823827, 11452978, 15632147

1203. HMR_4468
   serine [cytosol] <=> serine [peroxisome]

1204. HMR_6381
   H+ [cytosol] + Na+ [extracellular] + serine [extracellular] => H+ [extracellular] + Na+ [cytosol] + serine [cytosol]
   Genes: SLC38A5 or SLC38A1 or SLC38A2 or SLC38A4 or SLC6A14
   Evidence: PMID 12845534

1205. HMR_8735
   H+ [cytosol] + 2 Na+ [extracellular] + serine [extracellular] => H+ [extracellular] + 2 Na+ [cytosol] + serine [cytosol]
   Genes: SLC38A5

1206. HMR_9600
   chloride [extracellular] + 2 Na+ [extracellular] + serine [extracellular] => chloride [cytosol] + 2 Na+ [cytosol] + serine [cytosol]
   Genes: SLC6A9 or SLC6A14

1207. Serine Transport by B0At3
   chloride [extracellular] + Na+ [extracellular] + serine [extracellular] => chloride [cytosol] + Na+ [cytosol] + serine [cytosol]
   Genes: CLTRN or SLC6A18

1208. HMR_5530
   threonine [cytosol] + tryptophan [extracellular] <=> threonine [extracellular] + tryptophan [cytosol]
   Genes: SLC7A5 or ABCA1
   Evidence: PMID 14770309, 14770310

1209. HMR_5326
   Na+ [extracellular] + threonine [extracellular] => Na+ [cytosol] + threonine [cytosol]
   Genes: SLC6A15 or SLC38A1 or SLC38A2 or SLC38A4 or SLC6A14
   Evidence: PMID 12845534, 10823827, 11452978, 15632147

1210. HMR_5547
   threonine [cytosol] + tyrosine [extracellular] <=> threonine [extracellular] + tyrosine [cytosol]
   Genes: SLC7A5 or SLC4A5
   Evidence: PMID 14770309, 14770310

1211. HMR_5572
   threonine [cytosol] + valine [extracellular] <=> threonine [extracellular] + valine [cytosol]
   Genes: SLC7A5
   Evidence: PMID 14770309, 14770310

1212. HMR_5787
   Na+ [extracellular] + threonine [extracellular] + tryptophan [cytosol] => Na+ [cytosol] + threonine [cytosol] + tryptophan [extracellular]
   Genes: SLC7A6
   Evidence: PMID 14770309, 14770310

1213. HMR_5674
   Na+ [extracellular] + threonine [cytosol] + tryptophan [extracellular] => Na+ [cytosol] + threonine [extracellular] + tryptophan [cytosol]
   Genes: SLC7A6 or SLC7A5
   Evidence: PMID 14770309, 14770310

1214. HMR_5789
   Na+ [extracellular] + threonine [extracellular] + tyrosine [cytosol] => Na+ [cytosol] + threonine [cytosol] + tyrosine [extracellular]
   Genes: SLC7A6
   Evidence: PMID 14770309, 14770310

1215. HMR_5704
   Na+ [extracellular] + threonine [cytosol] + tyrosine [extracellular] => Na+ [cytosol] + threonine [extracellular] + tyrosine [cytosol]
   Genes: SLC7A6
   Evidence: PMID 14770309, 14770310

1216. HMR_5792
   Na+ [extracellular] + proline [cytosol] + threonine [extracellular] => Na+ [cytosol] + proline [extracellular] + threonine [cytosol]
   Genes: SLC7A6
   Evidence: PMID 14770309, 14770310

1217. HMR_5742
   Na+ [extracellular] + proline [extracellular] + tryptophan [cytosol] => Na+ [cytosol] + proline [cytosol] + tryptophan [extracellular]
   Genes: SLC7A6
   Evidence: PMID 14770309, 14770310

1218. HMR_5671
   Na+ [extracellular] + proline [cytosol] + tryptophan [extracellular] => Na+ [cytosol] + proline [extracellular] + tryptophan [cytosol]
   Genes: SLC7A6 or SLC7A5
   Evidence: PMID 14770309, 14770310

1219. HMR_5744
   Na+ [extracellular] + proline [extracellular] + tyrosine [cytosol] => Na+ [cytosol] + proline [cytosol] + tyrosine [extracellular]
   Genes: SLC7A6
   Evidence: PMID 14770309, 14770310

1220. HMR_5701
   Na+ [extracellular] + proline [cytosol] + tyrosine [extracellular] => Na+ [cytosol] + proline [extracellular] + tyrosine [cytosol]
   Genes: SLC7A6
   Evidence: PMID 14770309, 14770310

1221. HMR_5748
   Na+ [extracellular] + proline [extracellular] + valine [cytosol] => Na+ [cytosol] + proline [cytosol] + valine [extracellular]
   Genes: SLC7A6
   Evidence: PMID 14770309, 14770310

1222. HMR_5777
   Na+ [extracellular] + proline [cytosol] + valine [extracellular] => Na+ [cytosol] + proline [extracellular] + valine [cytosol]
   Genes: SLC7A6
   Evidence: PMID 14770309, 14770310

1223. HMR_5749
   Na+ [extracellular] + proline [extracellular] + threonine [cytosol] => Na+ [cytosol] + proline [cytosol] + threonine [extracellular]
   Genes: SLC7A6
   Evidence: PMID 14770309, 14770310

1224. Transport of L-Proline   via Proton Symport, Reversible, Lysosomal, EC 1.14.11.2
   H+ [lysosome] + proline [lysosome] <=> H+ [cytosol] + proline [cytosol]
   Genes: SLC36A1
   Evidence: PMID 11390972, 11959859

1225. Aspartate Intake by System Asct-1 Transporter
   aspartate [extracellular] + Na+ [extracellular] + proline [cytosol] => aspartate [cytosol] + Na+ [cytosol] + proline [extracellular]
   Genes: SLC1A4
   Evidence: PMID 14502423, 11824937

1226. HMR_3863
   3-sulfinoalanine [cytosol] + aspartate [mitochondria] <=> 3-sulfinoalanine [mitochondria] + aspartate [cytosol]
   Genes: SLC25A13 or SLC25A12

1227. HMR 3864
   3-sulfinoalanine [mitochondria] + glutamate [cytosol] + H+ [inner mitochondria] => 3-sulfinoalanine [cytosol] + glutamate [mitochondria] + H+ [mitochondria]
   Genes: SLC25A13 or SLC25A12

1228. HMR_6373
   H+ [extracellular] + proline [extracellular] => H+ [cytosol] + proline [cytosol]
   Genes: SLC36A1 or SLC36A4 or SLC36A3 or SLC36A2
   Evidence: PMID 12748860

1229. Glutamate Intake by System Asct-1 Transporter
   glutamate [extracellular] + Na+ [extracellular] + proline [cytosol] => glutamate [cytosol] + Na+ [cytosol] + proline [extracellular]
   Genes: SLC1A4
   Evidence: PMID 14502423, 11824937

1230. HMR_4931
   cystine [extracellular] + glutamate [cytosol] => cystine [cytosol] + glutamate [extracellular]
   Genes: SLC7A11 or SLC3A2
   Evidence: PMID 14770309, 14770310

1231. HMR_4932
   glutamate [extracellular] + H+ [extracellular] + K+ [cytosol] + 3 Na+ [extracellular] => glutamate [cytosol] + H+ [cytosol] + K+ [extracellular] + 3 Na+ [cytosol]
   Genes: SLC1A3 or SLC1A6 or SLC1A1 or SLC1A2 or SLC1A7
   Evidence: PMID 14530974

1232. HMR_5332
   ATP [cytosol] + glutamate [cytosol] + H2O [cytosol] => ADP [cytosol] + glutamate [extracellular] + Pi [cytosol]
   Genes: SLC17A6 or SLC17A7 or SLC17A8

1233. HMR_5330
   glutamate [extracellular] + Na+ [extracellular] => glutamate [cytosol] + Na+ [cytosol]
   Genes: SLC1A3 or SLC1A6 or SLC1A1 or SLC1A2 or SLC1A7 or SLC6A19 or SLC25A20
   Evidence: PMID 10823827

1234. HMR_3825
   aspartate [mitochondria] + glutamate [cytosol] + H+ [inner mitochondria] => aspartate [cytosol] + glutamate [mitochondria] + H+ [mitochondria]
   Genes: SLC25A13 or SLC25A12
   Evidence: PMID 14598172, 18406340

1235. HMR_5122
   glutamate [cytosol] + H+ [cytosol] => glutamate [mitochondria] + H+ [mitochondria]
   Genes: SLC25A22 or SLC25A18
   Evidence: PMID 14598172, 8132483

1236. L-Glutamate Secretion via Secretory Vesicle (ATP Driven), EC 2.7.2.11
   ATP [cytosol] + glutamate [cytosol] + H2O [cytosol] => ADP [cytosol] + glutamate [extracellular] + H+ [cytosol] + Pi [cytosol]
   Genes: SLC17A6 or SLC17A7 or SLC17A8
   Evidence: PMID 11432869, 12811560, 15383652

1237. Orotate-Glutamate Antiport, EC 3.1.1.31
   glutamate [cytosol] + orotate [extracellular] <=> glutamate [extracellular] + orotate [cytosol]
   Genes: SLC22A7

1238. Glutamate Transport by B0At3
   chloride [extracellular] + glutamate [extracellular] + Na+ [extracellular] => chloride [cytosol] + glutamate [cytosol] + Na+ [cytosol]
   Genes: CLTRN or SLC6A18

1239. HMR_8938
   2 Na+ [extracellular] + proline [extracellular] => 2 Na+ [cytosol] + proline [cytosol]
   Genes: SLC6A7

1240. HMR 9617
   chloride [extracellular] + Na+ [extracellular] + proline [extracellular] => chloride [cytosol] + Na+ [cytosol] + proline [cytosol]
   Genes: SLC6A7

1241. Transport of L-Proline by the Apical Imino Amino Acid Transporters
   chloride [extracellular] + 2 Na+ [extracellular] + proline [extracellular] => chloride [cytosol] + 2 Na+ [cytosol] + proline [cytosol]
   Genes: CLTRN or SLC6A20
   Evidence: PMID 19657969, 15632147, 18195088, 18400692

1242. HMR_5794
   Na+ [extracellular] + threonine [extracellular] + valine [cytosol] => Na+ [cytosol] + threonine [cytosol] + valine [extracellular]
   Genes: SLC7A6
   Evidence: PMID 14770309, 14770310

1243. HMR_5779
   Na+ [extracellular] + threonine [cytosol] + valine [extracellular] => Na+ [cytosol] + threonine [extracellular] + valine [cytosol]
   Genes: SLC7A6
   Evidence: PMID 14770309, 14770310

1244. Transport of L-Threonine by Atb0 Transporter
   chloride [extracellular] + 2 Na+ [extracellular] + threonine [extracellular] => chloride [cytosol] + 2 Na+ [cytosol] + threonine [cytosol]
   Genes: SLC6A14
   Evidence: PMID 18195088

1245. HMR_5952
   ornithine [extracellular] + threonine [cytosol] => ornithine [cytosol] + threonine [extracellular]
   Genes: SLC7A9 or SLC7A6 or SLC3A1
   Evidence: PMID 14770309, 14770310

1246. HMR_5089
   valine [cytosol] <=> valine [extracellular]
   Genes: SLC7A2 or SLC7A8 or SLC7A5 or SLC36A1 or SLC7A1 or SLC43A1 or SLC7A7 or SLC7A3 or SLC43A2 or SLC3A2
   Evidence: PMID 12930836, 16288981, 911815, 10049700, 10574970, 11389679, 11557028, 11564694, 12824232, 14574404

1247. HMR_5314
   Na+ [extracellular] + valine [extracellular] => Na+ [cytosol] + valine [cytosol]
   Genes: SLC6A15 or SLC6A19 or SLC6A14
   Evidence: PMID 12930836, 17322374

1248. HMR_5529
   tryptophan [cytosol] + valine [extracellular] <=> tryptophan [extracellular] + valine [cytosol]
   Genes: SLC7A5 or ABCA1
   Evidence: PMID 14770309, 14770310

1249. HMR_5080
   tryptophan [cytosol] <=> tryptophan [extracellular]
   Genes: SLC7A2 or SLC7A8 or SLC7A5 or SLC16A10 or SLC36A1 or SLC7A1 or SLC43A1 or SLC7A7 or SLC7A3 or SLC43A2 or SLC3A2
   Evidence: PMID 12930836, 16288981, 911815, 10049700, 10574970, 11389679, 11557028, 11564694, 12824232, 14574404

1250. HMR_5317
   Na+ [extracellular] + tryptophan [extracellular] => Na+ [cytosol] + tryptophan [cytosol]
   Genes: SLC6A19 or SLC6A14

1251. HMR_5524
   tryptophan [cytosol] + tyrosine [extracellular] <=> tryptophan [extracellular] + tyrosine [cytosol]
   Genes: SLC7A5
   Evidence: PMID 14770309, 14770310

1252. HMR_5668
   Na+ [extracellular] + tryptophan [extracellular] + tyrosine [cytosol] => Na+ [cytosol] + tryptophan [cytosol] + tyrosine [extracellular]
   Genes: SLC7A6 or SLC7A5
   Evidence: PMID 14770309, 14770310

1253. HMR_5697
   Na+ [extracellular] + tryptophan [cytosol] + tyrosine [extracellular] => Na+ [cytosol] + tryptophan [extracellular] + tyrosine [cytosol]
   Genes: SLC7A6
   Evidence: PMID 14770309, 14770310

1254. HMR_5673
   Na+ [extracellular] + tryptophan [extracellular] + valine [cytosol] => Na+ [cytosol] + tryptophan [cytosol] + valine [extracellular]
   Genes: SLC7A6 or SLC7A5
   Evidence: PMID 14770309, 14770310

1255. HMR_5772
   Na+ [extracellular] + tryptophan [cytosol] + valine [extracellular] => Na+ [cytosol] + tryptophan [extracellular] + valine [cytosol]
   Genes: SLC7A6
   Evidence: PMID 14770309, 14770310

1256. Transport of L-Tryptophan by Atb0 Transporter
   chloride [extracellular] + 2 Na+ [extracellular] + tryptophan [extracellular] => chloride [cytosol] + 2 Na+ [cytosol] + tryptophan [cytosol]
   Genes: SLC6A14
   Evidence: PMID 18195088

1257. Transport of 3-Hydroxy-L-Kynurenine
   tryptophan [cytosol] + 3-hydroxy-L-kynurenine [extracellular] <=> 3-hydroxy-L-kynurenine [cytosol] + tryptophan [extracellular]
   Genes: SLC7A5

1258. Tyrptophan Transport by B0At3
   chloride [extracellular] + Na+ [extracellular] + tryptophan [extracellular] => chloride [cytosol] + Na+ [cytosol] + tryptophan [cytosol]
   Genes: CLTRN or SLC6A18

1259. HMR_5546
   tyrosine [cytosol] + valine [extracellular] <=> tyrosine [extracellular] + valine [cytosol]
   Genes: SLC7A5
   Evidence: PMID 14770309, 14770310

1260. HMR_5074
   tyrosine [cytosol] <=> tyrosine [extracellular]
   Genes: SLC7A2 or SLC7A8 or SLC7A5 or SLC16A10 or SLC36A1 or SLC7A1 or SLC43A1 or SLC7A7 or SLC7A3 or SLC43A2 or SLC3A2
   Evidence: PMID 12930836, 16288981, 911815, 10049700, 10574970, 11389679, 11557028, 11564694, 12824232, 14574404

1261. HMR_5318
   Na+ [extracellular] + tyrosine [extracellular] => Na+ [cytosol] + tyrosine [cytosol]
   Genes: SLC6A19 or SLC6A14

1262. HMR_5774
   Na+ [extracellular] + tyrosine [cytosol] + valine [extracellular] => Na+ [cytosol] + tyrosine [extracellular] + valine [cytosol]
   Genes: SLC7A6
   Evidence: PMID 14770309, 14770310

1263. HMR_5703
   Na+ [extracellular] + tyrosine [extracellular] + valine [cytosol] => Na+ [cytosol] + tyrosine [cytosol] + valine [extracellular]
   Genes: SLC7A6
   Evidence: PMID 14770309, 14770310

1264. HMR_9598
   chloride [extracellular] + 2 Na+ [extracellular] + valine [extracellular] => chloride [cytosol] + 2 Na+ [cytosol] + valine [cytosol]
   Genes: SLC6A9 or SLC6A14

1265. HMR_5951
   ornithine [extracellular] + valine [cytosol] => ornithine [cytosol] + valine [extracellular]
   Genes: SLC7A9 or SLC7A6 or SLC3A1
   Evidence: PMID 14770309, 14770310

1266. Valine Transport by B0At3
   chloride [extracellular] + Na+ [extracellular] + valine [extracellular] => chloride [cytosol] + Na+ [cytosol] + valine [cytosol]
   Genes: CLTRN or SLC6A18

1267. Transport of L-Tyrosine by Atb0 Transporter
   chloride [extracellular] + 2 Na+ [extracellular] + tyrosine [extracellular] => chloride [cytosol] + 2 Na+ [cytosol] + tyrosine [cytosol]
   Genes: SLC6A14
   Evidence: PMID 18195088

1268. Tyrosine Transport by B0At3
   chloride [extracellular] + Na+ [extracellular] + tyrosine [extracellular] => chloride [cytosol] + Na+ [cytosol] + tyrosine [cytosol]
   Genes: CLTRN or SLC6A18

1269. HMR_9597
   chloride [extracellular] + methionine [extracellular] + 2 Na+ [extracellular] => chloride [cytosol] + methionine [cytosol] + 2 Na+ [cytosol]
   Genes: SLC6A9 or SLC6A14

1270. Methionine Transport by B0At3
   chloride [extracellular] + methionine [extracellular] + Na+ [extracellular] => chloride [cytosol] + methionine [cytosol] + Na+ [cytosol]
   Genes: CLTRN or SLC6A18

1271. Transport of L-Phenylalanine by Atb0 Transporter
   chloride [extracellular] + 2 Na+ [extracellular] + phenylalanine [extracellular] => chloride [cytosol] + 2 Na+ [cytosol] + phenylalanine [cytosol]
   Genes: SLC6A14
   Evidence: PMID 18195088

1272. Transport of Phenylalanine by Y+Lat1 Or Y+Lat2 with Symport of H
   arginine [cytosol] + H+ [extracellular] + phenylalanine [extracellular] => arginine [extracellular] + H+ [cytosol] + phenylalanine [cytosol]
   Genes: SLC7A6 or SLC7A7 or SLC3A2
   Evidence: PMID 11546643, 18195088

1273. Phenylalanine Transport by B0At3
   chloride [extracellular] + Na+ [extracellular] + phenylalanine [extracellular] => chloride [cytosol] + Na+ [cytosol] + phenylalanine [cytosol]
   Genes: CLTRN or SLC6A18

1274. HMR_6321
   H+ [cytosol] + lysine [mitochondria] => H+ [mitochondria] + lysine [cytosol]
   Genes: SLC25A15 or SLC25A2
   Evidence: PMID 14598172, 8132483

1275. HMR_8917
   lysine [extracellular] + Na+ [extracellular] => lysine [cytosol] + Na+ [cytosol]
   Genes: SLC22A5 or SLC6A14

1276. HMR_9596
   chloride [extracellular] + lysine [extracellular] + 2 Na+ [extracellular] => chloride [cytosol] + lysine [cytosol] + 2 Na+ [cytosol]
   Genes: SLC6A9 or SLC6A14

1277. Leucine Transport by B0At3
   chloride [extracellular] + leucine [extracellular] + Na+ [extracellular] => chloride [cytosol] + leucine [cytosol] + Na+ [cytosol]
   Genes: CLTRN or SLC6A18

1278. Hydrolysis of Leucylleucine, EC 3.4.13
   H2O + Leucylleucine <=> 2 leucine  (cytosol)
   Genes: LAP3
   Evidence: PMID 1908238, 1931152

1279. HMR_6325
   histidine [cytosol] + H+ [inner mitochondria] => H+ [mitochondria] + histidine [mitochondria]
   Genes: SLC25A2

1280. HMR_6326
   histidine [mitochondria] + H+ [inner mitochondria] => H+ [mitochondria] + histidine [cytosol]
   Genes: SLC25A2
   Evidence: PMID 14598172, 8132483

1281. HMR_6384
   H+ [cytosol] + histidine [extracellular] + Na+ [extracellular] => H+ [extracellular] + histidine [cytosol] + Na+ [cytosol]
   Genes: SLC38A5 or SLC38A2 or SLC6A14
   Evidence: PMID 12845534

1282. HMR 9593
   chloride [extracellular] + histidine [extracellular] + 2 Na+ [extracellular] => chloride [cytosol] + histidine [cytosol] + 2 Na+ [cytosol]
   Genes: SLC6A9 or SLC6A14

1283. HMR_6379
   homoserine [extracellular] + Na+ [extracellular] => homoserine [cytosol] + Na+ [cytosol]
   Genes: SLC7A2 or SLC7A1 or SLC7A3
   Evidence: PMID 12845534, 10823827, 11452978, 15632147

1284. HMR_6383
   H+ [cytosol] + homoserine [extracellular] + Na+ [extracellular] => H+ [extracellular] + homoserine [cytosol] + Na+ [cytosol]
   Genes: SLC7A2 or SLC7A1 or SLC7A3
   Evidence: PMID 12845534

1285. HMR_3850
   sarcosine [cytosol] <=> sarcosine [peroxisome]

1286. HMR_9616
   chloride [extracellular] + glycine [extracellular] + Na+ [extracellular] => chloride [cytosol] + glycine [cytosol] + Na+ [cytosol]
   Genes: SLC6A5 or SLC6A9

1287. Transport of L-Glutamine by Atb0 Transporter
   chloride [extracellular] + glutamine [extracellular] + 2 Na+ [extracellular] => chloride [cytosol] + glutamine [cytosol] + 2 Na+ [cytosol]
   Genes: SLC6A14
   Evidence: PMID 18195088

1288. Glutamine Transport by B0At3
   chloride [extracellular] + glutamine [extracellular] + Na+ [extracellular] => chloride [cytosol] + glutamine [cytosol] + Na+ [cytosol]
   Genes: CLTRN or SLC6A18

1289. Transport of Hydroxy-Proline
   alanine [extracellular] + Na+ [extracellular] + trans-4-hydroxy-L-proline [cytosol] => alanine [cytosol] + Na+ [cytosol] + trans-4-hydroxy-L-proline [extracellular]
   Genes: SLC1A4
   Evidence: PMID 14502423, 17475673

1290. Transport of L-Oh-Proline by the Apical Imino Amino Acid Transporters in Kidney And Intestine
   chloride [extracellular] + 2 Na+ [extracellular] + trans-4-hydroxy-L-proline [extracellular] => chloride [cytosol] + 2 Na+ [cytosol] + trans-4-hydroxy-L-proline [cytosol]
   Genes: CLTRN or SLC6A20
   Evidence: PMID 19657969, 15632147, 18195088, 18400692, 19184091

1291. Alanine Transport by B0At3
   alanine [extracellular] + chloride [extracellular] + Na+ [extracellular] => alanine [cytosol] + chloride [cytosol] + Na+ [cytosol]
   Genes: CLTRN or SLC6A18

1292. HMR_9601
   beta-alanine [extracellular] + chloride [extracellular] + 2 Na+ [extracellular] => beta-alanine [cytosol] + chloride [cytosol] + 2 Na+ [cytosol]
   Genes: SLC6A6 or SLC6A9 or SLC6A14

1293. HMR_7736
   ATP [cytosol] + 3 beta-alanine [cytosol] + H2O [cytosol] => ADP [cytosol] + 3 beta-alanine [extracellular] + Pi [cytosol]
   Genes: SLC32A1

1294. HMR 9602
   beta-alanine [extracellular] + 2 chloride [extracellular] + 3 Na+ [extracellular] => beta-alanine [cytosol] + 2 chloride [cytosol] + 3 Na+ [cytosol]
   Genes: SLC6A12

1295. B-Alanine Secretion via Secretory Vesicle (ATP Driven), EC 2.3.1.65
   ATP [cytosol] + beta-alanine [cytosol] + H2O [cytosol] => ADP [cytosol] + beta-alanine [extracellular] + H+ [cytosol] + Pi [cytosol]
   Genes: SLC32A1
   Evidence: PMID 12750892, 15383652

1296. Transport of Beta Alanine by Pat1 in Renal And Intestinal Cells
   beta-alanine [extracellular] + H+ [extracellular] => beta-alanine [cytosol] + H+ [cytosol]
   Genes: SLC36A1
   Evidence: PMID 17123464, 18400692, 15345686, 18195088

1297. HMR 9603
   betaine [extracellular] + 2 chloride [extracellular] + 3 Na+ [extracellular] => betaine [cytosol] + 2 chloride [cytosol] + 3 Na+ [cytosol]
   Genes: SLC6A12

1298. HMR 9613
   4-aminobutyrate [extracellular] + chloride [extracellular] + 2 Na+ [extracellular] => 4-aminobutyrate [cytosol] + chloride [cytosol] + 2 Na+ [cytosol]
   Genes: SLC6A13 or SLC6A11 or SLC6A1

1299. HMR 9620
   chloride [extracellular] + choline [extracellular] + Na+ [extracellular] => chloride [cytosol] + choline [cytosol] + Na+ [cytosol]
   Genes: SLC5A7

1300. HMR_4954
   choline [cytosol] <=> choline [extracellular]
   Genes: SLC44A1 or SLC22A2 or SLC44A2 or SLC44A5 or SLC44A3 or SLC22A1 or SLC22A5 or SLC44A4
   Evidence: PMID 16636297, 18632827, 8707261

1301. HMR_7734
   choline [extracellular] + Na+ [extracellular] => choline [cytosol] + Na+ [cytosol]
   Genes: SLC5A7

1302. Chloride Transport via Hydroxide Antiport (2:1), EC 2.7.3.2
   2 chloride [extracellular] + H2O [cytosol] => 2 chloride [cytosol] + H2O [extracellular]
   Genes: SLC26A6
   Evidence: PMID 12759755

1303. Neurotransmitter:Sodium Symporter (Nss) Tcdb:2.A.22.3.3, EC 2.3.1.86
   chloride [extracellular] + Na+ [extracellular] + taurine [extracellular] => chloride [cytosol] + Na+ [cytosol] + taurine [cytosol]
   Genes: SLC6A6
   Evidence: PMID 12719981

1304. HMR_4986
   taurine [cytosol] <=> taurine [peroxisome]
   Genes: SLC6A6

1305. HMR_5452
   Na+ [cytosol] + taurine [cytosol] <=> Na+ [peroxisome] + taurine [peroxisome]
   Genes: SLC6A6

1306. Carnitine Transport by Atb0
   chloride [extracellular] + L-carnitine [extracellular] + 2 Na+ [extracellular] => chloride [cytosol] + L-carnitine [cytosol] + 2 Na+ [cytosol]
   Genes: SLC6A14

1307. HMR_8676
   L-carnitine [cytosol] <=> L-carnitine [extracellular]
   Genes: SLC22A4 or SLC22A5

1308. HMR_8677
   L-carnitine [extracellular] + Na+ [extracellular] => L-carnitine [cytosol] + Na+ [cytosol]
   Genes: SLC22A16 or SLC22A15 or SLC22A5

1309. HMR_0158
   butyryl-CoA [mitochondria] + L-carnitine [cytosol] <=> butyryl-CoA [cytosol] + L-carnitine [mitochondria]
   Genes: ELOVL5 or AGPAT4 or PNPLA3 or TAFAZZIN or LPCAT3 or LPGAT1 or MBOAT7 or ESCO1 or MBOAT2 or EGFR or OXSM or AGPAT3 or SLC33A1 or ELOVL6 or ESCO2 or LPCAT4 or HYAL3 or ELOVL2
   Evidence: PMID 14598172, 6361812, 8132483

1310. Transport of Hexadecenoate (N-C16:1) via Carnitine Antiport, Mitochondrial, EC 2.7.1.91
   L-carnitine [mitochondria] + palmitolate [cytosol] <=> L-carnitine [cytosol] + palmitolate [mitochondria]
   Evidence: PMID 22041191

1311. HMR_2590
   L-carnitine [cytosol] => L-carnitine [mitochondria]
   Genes: SLC25A20 or SLC22A5
   Evidence: PMID 10460205, 1296165, 16288981, 17466261, 2199597, 6219439, 6361812, 8353366

1312. HMR_3026
   L-carnitine [cytosol] <=> L-carnitine [peroxisome]
   Genes: SLC22A5
   Evidence: PMID 10460205, 1296165, 16288981, 17466261, 2199597, 6219439, 6361812, 8353366

1313. Esterification of Butyrylcoa to Butyrylcarnitine for Transport
   butyryl-CoA + L-carnitine <=> CoA + O-butanoylcarnitine  (peroxisome)
   Genes: CROT
   Evidence: PMID 11356164

1314. Transport of Bytyrylcarnitine from Peroxisomes
   O-butanoylcarnitine [peroxisome] <=> O-butanoylcarnitine [cytosol]
   Genes: SLC25A20

1315. Transport of Bytyrylcarnitine into Mitochondrial Matrix
   O-butanoylcarnitine [cytosol] <=> O-butanoylcarnitine [mitochondria]
   Genes: SLC25A20

1316. Esterification of Of Hexanoylcoa for Transport into Cytosol
   hexanoyl-CoA + L-carnitine <=> CoA + Hexanoyl Carnitine  (peroxisome)
   Genes: CROT

1317. Transport of Hexanoylcarnitine into Cytosol
   Hexanoyl Carnitine [peroxisome] <=> Hexanoyl Carnitine [cytosol]
   Genes: SLC25A20

1318. HMR_2777
   L-carnitine [cytosol] <=> L-carnitine [endoplasmic reticulum]
   Genes: SLC22A5
   Evidence: PMID 10460205, 1296165, 16288981, 17466261, 2199597, 6219439, 6361812, 8353366

1319. L-Carnitine Outward Transport (H+ Antiport)
   H+ [extracellular] + L-carnitine [cytosol] => H+ [cytosol] + L-carnitine [extracellular]
   Genes: SLC22A4
   Evidence: PMID 12883891

1320. HMR_6274
   prostaglandin I2 [cytosol] <=> prostaglandin I2 [extracellular]
   Genes: SLC22A10
   Evidence: PMID 12883891, 12856180, 11023036, 1554704, 18021224, 4553030, 793184, 8725559, 8781017, 12739169

1321. HMR_6272
   prostaglandin G2 [cytosol] <=> prostaglandin G2 [extracellular]
   Genes: SLC22A10
   Evidence: PMID 12883891, 12856180, 11023036, 1554704, 18021224, 4553030, 793184, 8725559, 8781017, 12739169

1322. HMR_6271
   prostaglandin F2beta [cytosol] <=> prostaglandin F2beta [extracellular]
   Genes: SLC22A10
   Evidence: PMID 12883891, 12856180, 11023036, 1554704, 18021224, 4553030, 793184, 8725559, 8781017, 12739169

1323. HMR_6270
   prostaglandin F1alpha [cytosol] <=> prostaglandin F1alpha [extracellular]
   Genes: SLC22A10
   Evidence: PMID 12883891, 12856180, 11023036, 1554704, 18021224, 4553030, 793184, 8725559, 8781017, 12739169

1324. HMR_6267
   prostaglandin D3 [cytosol] <=> prostaglandin D3 [extracellular]
   Genes: SLC22A10
   Evidence: PMID 12883891, 12856180, 11023036, 1554704, 18021224, 4553030, 793184, 8725559, 8781017, 12739169

1325. HMR_6248
   estrone 3-sulfate [extracellular] => estrone 3-sulfate [cytosol]
   Genes: SLCO2B1
   Evidence: PMID 12883891, 12856180, 11023036, 1554704, 18021224, 4553030, 793184, 8725559, 8781017, 12739169

1326. HMR_7946
   estrone 3-sulfate [extracellular] + 2 Na+ [extracellular] => estrone 3-sulfate [cytosol] + 2 Na+ [cytosol]
   Genes: SLC10A1 or SLC10A2

1327. Estrone-Sulphate Transport by ABCa8
   ATP [cytosol] + estrone 3-sulfate [extracellular] + H2O [cytosol] => ADP [cytosol] + estrone 3-sulfate [cytosol] + H+ [cytosol] + Pi [cytosol]
   Genes: ABCA8

1328. HMR_5443
   ATP [cytosol] + glutathionyl-leukotriene C4 [cytosol] + H2O [cytosol] => ADP [cytosol] + glutathionyl-leukotriene C4 [extracellular] + Pi [cytosol]
   Genes: ABCC5

1329. ATP-Binding Cassette (ABC) Tcdb:3.A.1.208.15, EC 2.3.1.86
   ATP [cytosol] + glutathionyl-leukotriene C4 [cytosol] + H2O [cytosol] => ADP [cytosol] + glutathionyl-leukotriene C4 [extracellular] + H+ [cytosol] + Pi [cytosol]
   Genes: ABCC5
   Evidence: PMID 16858612

1330. Cholate Coenzyme A Ligase, EC 6.2.1.7
   cholate [mitochondria] => cholate [cytosol]
   Genes: SLC27A5 or SLC27A2
   Evidence: PMID 12543708

1331. HMR_1679
   5beta-cholestane-3alpha,7alpha-diol [cytosol] <=> 5beta-cholestane-3alpha,7alpha-diol [mitochondria]
   Evidence: PMID 12543708

1332. HMR_1694, EC 2.3.1.176, 2.3.1.16
   3alpha,7alpha-dihydroxy-5beta-cholestanate [cytosol] <=> 3alpha,7alpha-dihydroxy-5beta-cholestanate [mitochondria]
   Genes: ACAA1 or HADHB or MYO5B or ACAA2
   Evidence: PMID 12543708

1333. HMR_1695
   3alpha,7alpha-dihydroxy-5beta-cholestanate [cytosol] <=> 3alpha,7alpha-dihydroxy-5beta-cholestanate [endoplasmic reticulum]
   Evidence: PMID 12543708

1334. HMR_1696
   3alpha,7alpha-dihydroxy-5beta-cholestanate [cytosol] + ATP [cytosol] + H2O [cytosol] => 3alpha,7alpha-dihydroxy-5beta-cholestanate [peroxisome] + ADP [cytosol] + Pi [cytosol]
   Genes: ABCD3
   Evidence: PMID 17173541

1335. HMR 1744
   5beta-cholestan-3alpha,7alpha,12alpha,24(S)-tetrol [cytosol] => 5beta-cholestan-3alpha,7alpha,12alpha,24(S)-tetrol [mitochondria]
   Evidence: PMID 12543708

1336. HMR 1745
   5beta-cholestan-3alpha,7alpha,24(S)-triol [cytosol] => 5beta-cholestan-3alpha,7alpha,24(S)-triol [mitochondria]
   Evidence: PMID 12543708

1337. HMR 1752
   tetraHCA [mitochondria] => tetraHCA [cytosol]
   Evidence: PMID 12543708

1338. HMR 1753
   3,7,24THCA [mitochondria] => 3,7,24THCA [cytosol]
   Evidence: PMID 12543708

1339. HMR 1758
   25(R)TetraHCA-CoA [cytosol] => 25(R)TetraHCA-CoA [peroxisome]
   Evidence: PMID 12543708

Subsystem: Transport reactions